# Glutathione metabolism - Staphylococcus aureus subsp. aureus ST228/18341 (MRSA)
KEGG pathway saux00480
Organism: Staphylococcus aureus subsp. aureus ST228/18341 (MRSA) (Prokaryotes > Bacteria > Bacilli > Staphylococcus)
The steps and any description are KEGG's general ones. This genome's genes are matched to them by orthology.
Class: Metabolism > Metabolism of other amino acids

Reactions
* 5-Oxoproline => L-Glutamate. ATP + 5-Oxoproline + 2 H2O <=> ADP + Orthophosphate + L-Glutamate (R00251, EC 3.5.2.9). Catalysed by 5-oxoprolinase (ATP-hydrolysing) subunit A: SAI6T6_1011640.
* NADPH + Glutathione disulfide => NADP+ + Glutathione. 2 Glutathione + NADP+ <=> Glutathione disulfide + NADPH + H+ (R00115, EC 1.8.1.7). Catalysed by glutathione reductase (NADPH): SAI6T6_20230.
* Glutathione => Glutathione disulfide. Hydrogen peroxide + 2 Glutathione <=> Glutathione disulfide + 2 H2O (R00274, EC 1.11.1.9). Catalysed by glutathione peroxidase: bsaA (SAI6T6_1009370), SAI6T6_1019540.
* Glutathione => Cys-Gly + L-Glutamate. Glutathione + H2O <=> Cys-Gly + L-Glutamate (R00494, EC 3.4.19.13). Catalysed by gamma-glutamyltranspeptidase / glutathione hydrolase: SAI6T6_1001560.
* Cys-Gly => Glycine + L-Cysteine. Cys-Gly + H2O <=> L-Cysteine + Glycine (R00899, EC 3.4.11.1). Catalysed by leucyl aminopeptidase: SAI6T6_1006570.
* Glutathione + L-Amino acid => (5-L-Glutamyl)-L-amino acid + Cys-Gly. Glutathione + L-Amino acid <=> Cys-Gly + (5-L-Glutamyl)-L-amino acid (R01262, EC 2.3.2.2). Catalysed by gamma-glutamyltranspeptidase / glutathione hydrolase: SAI6T6_1001560.
* R-S-Glutathione => R-S-Cysteinylglycine + L-Glutamate. R-S-Glutathione + H2O <=> R-S-Cysteinylglycine + L-Glutamate (R03916, EC 2.3.2.2). Catalysed by gamma-glutamyltranspeptidase / glutathione hydrolase: SAI6T6_1001560.
* R-S-Cysteinylglycine => S-Substituted L-cysteine + Glycine. R-S-Cysteinylglycine + H2O <=> S-Substituted L-cysteine + Glycine (R04951, EC 3.4.11.1). Catalysed by leucyl aminopeptidase: SAI6T6_1006570.
* NADP+ => NADPH. Isocitrate + NADP+ <=> 2-Oxoglutarate + CO2 + NADPH + H+ (R00267, EC 1.1.1.42). Catalysed by isocitrate dehydrogenase: icd (SAI6T6_1012320).
* NADP+ => NADPH. 6-Phospho-D-gluconate + NADP+ <=> D-Ribulose 5-phosphate + CO2 + NADPH + H+ (R01528, EC 1.1.1.44). Catalysed by 6-phosphogluconate dehydrogenase: gnd (SAI6T6_1010960).
* NADP+ => NADPH. beta-D-Glucose 6-phosphate + NADP+ <=> D-Glucono-1,5-lactone 6-phosphate + NADPH + H+ (R02736, EC 1.1.1.363, 1.1.1.49). Catalysed by glucose-6-phosphate 1-dehydrogenase: SAI6T6_1010910.
